One subsystem of Lactobacillus johnsonii strain 117q (Tjmoutinho/Lactobacillus), a genome-scale metabolic model of Lactobacillus johnsonii: 4 reactions and 4 genes.
The model file names no subsystems; reactions are grouped by the subsystem or pathway that their identifiers have in BiGG, VMH, KEGG or MetaCyc, so a group may be only a fragment of its pathway.

- H2O + Anserine <=> beta-Alanine + 1-Methylhistidine in the cytosol. beta-Alanyl-N(pai)-methyl-L-histidine hydrolase (EC 3.4.13.20, 3.4.13.5), encoded by 33959_._331_._peg_._674.
- H2O + N-Formyl-L-aspartate <=> L-Aspartate + Formate in the cytosol. N-Formyl-L-aspartate amidohydrolase (EC 3.5.1.15, 3.5.1.8), encoded by 33959_._331_._peg_._754.
- H+ + L-Histidine <=> CO2 + Histamine in the cytosol. L-histidine carboxy-lyase (histamine-forming) (EC 4.1.1.22, 4.1.1.28), encoded by 33959_._331_._peg_._753.
- L-Glutamate + 5-Formiminotetrahydrofolate <=> Tetrahydrofolate + N-Formimino-L-glutamate in the cytosol. 5-Formiminotetrahydrofolate:L-glutamate N-formiminotransferase (EC 2.1.2.5), encoded by 33959_._331_._peg_._1504.

Genes: 33959_._331_._peg_._674, 33959_._331_._peg_._754, 33959_._331_._peg_._753, 33959_._331_._peg_._1504

Subsystem: Histidine metabolism